Citrobacter koseri ATCC BAA-895 (cgj-tang/MAMBO_MCMC_run): Exchange/demand reaction
Organism: Citrobacter koseri
26 reactions and 103 genes.
The model file names no subsystems; reactions are grouped by the subsystem or pathway that their identifiers have in BiGG, VMH, KEGG or MetaCyc, so a group may be only a fragment of its pathway.

1. DM atp(c) (DM_atp_c_)
   ATP + H2O => ADP + H+ + phosphate  (cytosol)

2. DNA replication (dreplication)
   => DNA replication  (cytosol)
   Genes: 6666666.58943.peg.480 and 6666666.58943.peg.40 and 6666666.58943.peg.3847 and 6666666.58943.peg.2154 and 6666666.58943.peg.2740 and 6666666.58943.peg.3322 and 6666666.58943.peg.1685 and 6666666.58943.peg.3810 and 6666666.58943.peg.1177 and (6666666.58943.peg.254 or 6666666.58943.peg.43) and 6666666.58943.peg.2304 and 6666666.58943.peg.132 and 6666666.58943.peg.42 and 6666666.58943.peg.2636 and 6666666.58943.peg.332 and 6666666.58943.peg.3800

3. Protein biosynthesis (pbiosynthesis)
   => Protein biosynthesis  (cytosol)
   Genes: 6666666.58943.peg.3656 and 6666666.58943.peg.4060 and 6666666.58943.peg.4059 and 6666666.58943.peg.4063 and 6666666.58943.peg.4073 and 6666666.58943.peg.3136 and (6666666.58943.peg.811 or 6666666.58943.peg.2258) and 6666666.58943.peg.4062 and 6666666.58943.peg.4071 and 6666666.58943.peg.4072 and (6666666.58943.peg.2319 or 6666666.58943.peg.2635) and 6666666.58943.peg.1837 and (6666666.58943.peg.821 or 6666666.58943.peg.1510) and (6666666.58943.peg.2997 or 6666666.58943.peg.4134) and 6666666.58943.peg.1505 and 6666666.58943.peg.4082 and 6666666.58943.peg.4067 and 6666666.58943.peg.2152 and 6666666.58943.peg.2756 and 6666666.58943.peg.3846 and 6666666.58943.peg.4053 and 6666666.58943.peg.1506 and 6666666.58943.peg.1428 and 6666666.58943.peg.2736 and 6666666.58943.peg.4057 and 6666666.58943.peg.4043 and 6666666.58943.peg.953 and 6666666.58943.peg.3988 and 6666666.58943.peg.4070 and 6666666.58943.peg.44 and 6666666.58943.peg.3987 and 6666666.58943.peg.2594 and 6666666.58943.peg.4385 and 6666666.58943.peg.1508 and 6666666.58943.peg.1507 and 6666666.58943.peg.1695 and 6666666.58943.peg.1871 and 6666666.58943.peg.4054 and 6666666.58943.peg.4074 and 6666666.58943.peg.4315 and 6666666.58943.peg.3138 and 6666666.58943.peg.4066 and 6666666.58943.peg.4065 and 6666666.58943.peg.2908 and 6666666.58943.peg.4083 and 6666666.58943.peg.590 and 6666666.58943.peg.4069 and 6666666.58943.peg.4064 and 6666666.58943.peg.4061 and 6666666.58943.peg.4058 and 6666666.58943.peg.230 and 6666666.58943.peg.3489 and 6666666.58943.peg.340 and 6666666.58943.peg.3057 and 6666666.58943.peg.2595 and 6666666.58943.peg.3932 and 6666666.58943.peg.4075 and 6666666.58943.peg.4068 and 6666666.58943.peg.2910 and 6666666.58943.peg.4314 and 6666666.58943.peg.4052 and 6666666.58943.peg.3135 and 6666666.58943.peg.2593 and 6666666.58943.peg.944 and 6666666.58943.peg.4076 and 6666666.58943.peg.3396 and (6666666.58943.peg.4055 or 6666666.58943.peg.2318) and 6666666.58943.peg.4384 and 6666666.58943.peg.3399 and 6666666.58943.peg.4050 and 6666666.58943.peg.3949

4. RNA transcription (rtranscription)
   => RNA transcription  (cytosol)
   Genes: 6666666.58943.peg.3829 and 6666666.58943.peg.3848 and 6666666.58943.peg.45 and 6666666.58943.peg.4051 and 6666666.58943.peg.3397 and 6666666.58943.peg.396 and 6666666.58943.peg.2591 and 6666666.58943.peg.184 and 6666666.58943.peg.2592 and 6666666.58943.peg.3936

Boundary reactions, cytosol, leaves the system: 4-Hydroxy-benzyl alcohol; 5-deoxyribose; 5-Methylthio-D-ribose; S-Adenosyl-4-methylthio-2-oxobutanoate; glycolaldehyde; Hydroquinone; Biotin; cardiolipin (tetratetradecanoyl, n-C14:0); cardiolipin (tetrahexadecanoyl, n-C16:0); cardiolipin (tetraoctadecanoyl, n-C18:0); cardiolipin (12-methyl-tetradecanoyl, anteiso-C15); cardiolipin (14-methyl-hexadecanoyl, anteiso-C17); cardiolipin (12-methyl-tridecanoyl, iso-C14); cardiolipin (13-methyl-tetradecanoyl, iso-C15); cardiolipin (14-methyl-pentadecanoyl, iso-C16); cardiolipin (15-methyl-hexadecanoyl, iso-C17); 5-Deoxyadenosine; KDO(2)-lipid IV(A) with laurate.

Boundary reactions, cytosol, both ways: 4,5-dihydroxy-2,3-pentanedione; Sulfur.

Boundary reactions, extracellular, leaves the system: D-Galactarate; Lead.